One subsystem of VcorneaeATCC50505 (maureencarey/paradigm), a genome-scale metabolic model of an organism or community that the file does not name: 4 reactions and 6 genes.
The model file names no subsystems; reactions are grouped by the subsystem or pathway that their identifiers have in BiGG, VMH, KEGG or MetaCyc, so a group may be only a fragment of its pathway.

1. Alanyl aminopeptidase (cys-gly), EC 3.4.13.18, 3.4.11.23, 3.4.13.-, 3.4.11.1, 3.4.11.2
   Cys Gly + H2O → L-Cysteine + Glycine  (cytosol)
   Genes: VICG_00934-t26_1-p1 or VICG_00957-t26_1-p1 or VICG_01187-t26_1-p1
   Rhea 28785, 28784; KEGG R00899; MetaNetX MNXR95828

2. Sulfate adenyltransferase, EC 2.7.7.4
   ATP + GTP + H2O + Sulfate → Adenosine 5'-phosphosulfate + GDP + Phosphate + Diphosphate  (cytosol)
   Genes: VICG_00784-t26_1-p1 or VICG_01079-t26_1-p1
   MetaNetX MNXR104241

3. Adenylyl-sulfate kinase, EC 2.7.1.25
   Adenosine 5'-phosphosulfate + ATP → ADP + H+ + 3'-Phosphoadenylyl sulfate  (cytosol)
   Genes: VICG_00163-t26_1-p1
   Rhea 24155, 24153; KEGG R00509; MetaNetX MNXR95159

4. 3',5'-bisphosphate nucleotidase, EC 3.1.3.97, 3.1.3.7
   H2O + Adenosine 3',5'-bisphosphate → AMP + Phosphate  (cytosol)
   Rhea 10042, 10043; KEGG R00188; MetaNetX MNXR96321

Subsystem: Cysteine Metabolism